Roseibacterium-elongatum (paromita98/RECONSTRUCTION-OF-GENOME-SCALE-METABOLIC-MODEL), a genome-scale metabolic model of Roseicyclus elongatus: subsystems with one or two reactions (part 2 of 5)

grixazone biosynthesis
- ATP + L-Aspartate ⇌ ADP + 4-Phospho-L-aspartate in the cytosol. ATP:L-aspartate 4-phosphotransferase (EC 2.7.2.4), encoded by NZ_CP004372_1_100145_101353.
- Phosphate + NADP + L-Aspartate4-semialdehyde ⇌ H+ + NADPH + 4-Phospho-L-aspartate in the cytosol. L-Aspartate-4-semialdehyde:NADP+ oxidoreductase (phosphorylating) (EC 1.2.1.11), encoded by NZ_CP004372_1_1212435_1211443.

L-methionine biosynthesis IV
- ATP + L-Aspartate ⇌ ADP + 4-Phospho-L-aspartate in the cytosol. ATP:L-aspartate 4-phosphotransferase (EC 2.7.2.4), encoded by NZ_CP004372_1_100145_101353.
- Phosphate + NADP + L-Aspartate4-semialdehyde ⇌ H+ + NADPH + 4-Phospho-L-aspartate in the cytosol. L-Aspartate-4-semialdehyde:NADP+ oxidoreductase (phosphorylating) (EC 1.2.1.11), encoded by NZ_CP004372_1_1212435_1211443.

cremeomycin biosynthesis
- ATP + L-Aspartate ⇌ ADP + 4-Phospho-L-aspartate in the cytosol. ATP:L-aspartate 4-phosphotransferase (EC 2.7.2.4), encoded by NZ_CP004372_1_100145_101353.
- Phosphate + NADP + L-Aspartate4-semialdehyde ⇌ H+ + NADPH + 4-Phospho-L-aspartate in the cytosol. L-Aspartate-4-semialdehyde:NADP+ oxidoreductase (phosphorylating) (EC 1.2.1.11), encoded by NZ_CP004372_1_1212435_1211443.

PWY-6559-2
- ATP + L-Aspartate ⇌ ADP + 4-Phospho-L-aspartate in the cytosol. ATP:L-aspartate 4-phosphotransferase (EC 2.7.2.4), encoded by NZ_CP004372_1_100145_101353.
- Phosphate + NADP + L-Aspartate4-semialdehyde ⇌ H+ + NADPH + 4-Phospho-L-aspartate in the cytosol. L-Aspartate-4-semialdehyde:NADP+ oxidoreductase (phosphorylating) (EC 1.2.1.11), encoded by NZ_CP004372_1_1212435_1211443.

L-asparagine biosynthesis I
- NH3 + ATP + L-Aspartate → PPi + 2 H+ + AMP + L-Asparagine in the cytosol. L-Aspartate:ammonia ligase (AMP-forming) (EC 6.3.1.1), no gene assigned.
- H2O + ATP + L-Glutamine + L-Aspartate → PPi + 2 H+ + L-Glutamate + AMP + L-Asparagine in the cytosol. L-aspartate:L-glutamine amido-ligase (AMP-forming) (EC 6.3.5.4), no gene assigned.

L-asparagine biosynthesis II
- NH3 + ATP + L-Aspartate → PPi + 2 H+ + AMP + L-Asparagine in the cytosol. L-Aspartate:ammonia ligase (AMP-forming) (EC 6.3.1.1), no gene assigned.

PWY-8419
- L-Aspartate → NH3 + Fumarate in the cytosol. L-Aspartate ammonia-lyase (EC 4.3.1.1), encoded by NZ_CP004372_1_2637787_2636396.

leukotriene biosynthesis
- H2O + GSH → L-Glutamate + Cys-Gly in the cytosol. glutathione gamma-glutamylaminopeptidase (EC 3.4.19.13), no gene assigned.

4-hydroxy-2-nonenal detoxification
- H2O + GSH → L-Glutamate + Cys-Gly in the cytosol. glutathione gamma-glutamylaminopeptidase (EC 3.4.19.13), no gene assigned.

S-(6-hydroxy-4-methylhexan-4-yl)-L-cysteinylglycine biosynthesis
- H2O + GSH → L-Glutamate + Cys-Gly in the cytosol. glutathione gamma-glutamylaminopeptidase (EC 3.4.19.13), no gene assigned.

peptido-conjugates in tissue regeneration biosynthesis
- H2O + GSH → L-Glutamate + Cys-Gly in the cytosol. glutathione gamma-glutamylaminopeptidase (EC 3.4.19.13), no gene assigned.

indole glucosinolate activation (intact plant cell)
- H2O + GSH → L-Glutamate + Cys-Gly in the cytosol. glutathione gamma-glutamylaminopeptidase (EC 3.4.19.13), no gene assigned.

glutathione biosynthesis
- ATP + L-Glutamate + L-Cysteine → Phosphate + H+ + ADP + gamma-Glutamylcysteine in the cytosol. L-Glutamate:L-cysteine gamma-ligase (ADP-forming) (EC 6.3.2.2), encoded by NZ_CP004372_1_2982747_2983859.
- ATP + Glycine + gamma-Glutamylcysteine → Phosphate + H+ + ADP + GSH in the cytosol. gamma-L-Glutamyl-L-cysteine:glycine ligase (ADP-forming) (EC 6.3.2.3), encoded by NZ_CP004372_1_379796_378870.

ophthalmate biosynthesis
- ATP + L-Glutamate + L-Cysteine → Phosphate + H+ + ADP + gamma-Glutamylcysteine in the cytosol. L-Glutamate:L-cysteine gamma-ligase (ADP-forming) (EC 6.3.2.2), encoded by NZ_CP004372_1_2982747_2983859.
- ATP + Glycine + gamma-Glutamylcysteine → Phosphate + H+ + ADP + GSH in the cytosol. gamma-L-Glutamyl-L-cysteine:glycine ligase (ADP-forming) (EC 6.3.2.3), encoded by NZ_CP004372_1_379796_378870.

sulfite oxidation I
- H2O + 2 Cytochrome c3+ + Sulfite → 3 H+ + 2 Cytochrome c2+ + Sulfate in the cytosol. Sulfite:ferricytochrome-c oxidoreductase (EC 1.8.2.1), no gene assigned.

dissimilatory sulfate reduction I (to hydrogen sufide))
- ATP + Sulfate ⇌ PPi + APS in the cytosol. ATP:sulfate adenylyltransferase (EC 2.7.7.4), encoded by NZ_CP004372_1_1901304_1900264.
- ATP + Selenate → PPi + H+ + Adenylylselenate in the cytosol. ATP:selenate adenylyltransferase (EC 2.7.7.4), encoded by NZ_CP004372_1_1901304_1900264.

sulfite oxidation III
- ATP + Sulfate ⇌ PPi + APS in the cytosol. ATP:sulfate adenylyltransferase (EC 2.7.7.4), encoded by NZ_CP004372_1_1901304_1900264.
- ATP + Selenate → PPi + H+ + Adenylylselenate in the cytosol. ATP:selenate adenylyltransferase (EC 2.7.7.4), encoded by NZ_CP004372_1_1901304_1900264.

sulfite oxidation IV
- H2O + O2 + Sulfite → H+ + H2O2 + Sulfate in the cytosol. Sulfite:oxygen oxidoreductase (EC 1.8.3.1), no gene assigned.

5,6-dimethylbenzimidazole biosynthesis I (aerobic)
- Riboflavin + ATP → H+ + ADP + FMN in the cytosol. ATP:riboflavin 5'-phosphotransferase (EC 2.7.1.26), no gene assigned.

roseoflavin biosynthesis
- Riboflavin + ATP → H+ + ADP + FMN in the cytosol. ATP:riboflavin 5'-phosphotransferase (EC 2.7.1.26), no gene assigned.

L-arginine degradation VII (arginase 3 pathway)
- H2O + L-Arginine → Urea + Ornithine in the cytosol. L-Arginine amidinohydrolase (EC 3.5.3.1), no gene assigned.

canavanine degradation
- H2O + L-Arginine → Urea + Ornithine in the cytosol. L-Arginine amidinohydrolase (EC 3.5.3.1), no gene assigned.

putrescine biosynthesis III
- H2O + L-Arginine → Urea + Ornithine in the cytosol. L-Arginine amidinohydrolase (EC 3.5.3.1), no gene assigned.

D-cycloserine biosynthesis
- Acetyl-CoA + L-Serine → CoA + O-Acetyl-L-serine in the cytosol. acetyl-CoA:L-serine O-acetyltransferase (EC 2.3.1.30), encoded by NZ_CP004372_1_2333059_2333832.

N-3-oxalyl-L-2,3-diaminopropanoate biosynthesis
- Acetyl-CoA + L-Serine → CoA + O-Acetyl-L-serine in the cytosol. acetyl-CoA:L-serine O-acetyltransferase (EC 2.3.1.30), encoded by NZ_CP004372_1_2333059_2333832.

betanidin degradation
- H2O2 + Methanol → 2 H2O + Formaldehyde in the cytosol. methanol:hydrogen-peroxide oxidoreductase (EC 1.11.1.6, 1.11.1.21), encoded by NZ_CP004372_1_3104481_3102337.

matairesinol biosynthesis
- H2O2 + Methanol → 2 H2O + Formaldehyde in the cytosol. methanol:hydrogen-peroxide oxidoreductase (EC 1.11.1.6, 1.11.1.21), encoded by NZ_CP004372_1_3104481_3102337.

sesamin biosynthesis
- H2O2 + Methanol → 2 H2O + Formaldehyde in the cytosol. methanol:hydrogen-peroxide oxidoreductase (EC 1.11.1.6, 1.11.1.21), encoded by NZ_CP004372_1_3104481_3102337.

justicidin B biosynthesis
- H2O2 + Methanol → 2 H2O + Formaldehyde in the cytosol. methanol:hydrogen-peroxide oxidoreductase (EC 1.11.1.6, 1.11.1.21), encoded by NZ_CP004372_1_3104481_3102337.

baicalein degradation (hydrogen peroxide detoxification)
- H2O2 + Methanol → 2 H2O + Formaldehyde in the cytosol. methanol:hydrogen-peroxide oxidoreductase (EC 1.11.1.6, 1.11.1.21), encoded by NZ_CP004372_1_3104481_3102337.

luteolin triglucuronide degradation
- H2O2 + Methanol → 2 H2O + Formaldehyde in the cytosol. methanol:hydrogen-peroxide oxidoreductase (EC 1.11.1.6, 1.11.1.21), encoded by NZ_CP004372_1_3104481_3102337.

xanthommatin biosynthesis
- H2O2 + Methanol → 2 H2O + Formaldehyde in the cytosol. methanol:hydrogen-peroxide oxidoreductase (EC 1.11.1.6, 1.11.1.21), encoded by NZ_CP004372_1_3104481_3102337.

formaldehyde oxidation IV (thiol-independent)
- H2O + NAD + Formaldehyde → 2 H+ + NADH + Formate in the cytosol. Formaldehyde:NAD+ oxidoreductase (EC 1.2.1.46), encoded by NZ_CP004372_1_2198519_2197092 or NZ_CP004372_1_3537424_3536006 or NZ_CP004372_1_561563_560139 or NZ_CP004372_1_776110_774680.

creatinine degradation I
- H2O + Creatine → Urea + Sarcosine in the cytosol. Creatine amidinohydrolase (EC 3.5.3.3), encoded by NZ_CP004372_1_1636434_1637633.
- H2O + O2 + Sarcosine → H2O2 + Glycine + Formaldehyde in the cytosol. Sarcosine:oxygen oxidoreductase (demethylating) (EC 1.5.3.1), no gene assigned.

L-ascorbate biosynthesis VII (plants, D-galacturonate pathway)
- 2 Cytochrome c3+ + L-Galactono-1,4-lactone → 3 H+ + 2 Cytochrome c2+ + L-Ascorbate in the cytosol. L-Galactono-1,4-lactone:ferricytochrome-c oxidoreductase (EC 1.3.2.3), no gene assigned.
- 2 Cytochrome c3+ + L-Ascorbate → 2 H+ + 2 Cytochrome c2+ + Dehydroascorbate in the cytosol. rxn07494 (EC 1.3.2.3), no gene assigned.

L-ascorbate degradation III
- 2 H+ + 2 Ascorbate radical → L-Ascorbate + Dehydroascorbate in the cytosol. rxn02280 (EC 1.11.1.11), no gene assigned.
- H2O2 + L-Ascorbate → 2 H2O + Dehydroascorbate in the cytosol. L-Ascorbate:hydrogen-peroxide oxidoreductase (EC 1.11.1.11), no gene assigned.

L-ascorbate degradation II (bacterial, aerobic)
- 2 H+ + 2 Ascorbate radical → L-Ascorbate + Dehydroascorbate in the cytosol. rxn02280 (EC 1.11.1.11), no gene assigned.
- H2O2 + L-Ascorbate → 2 H2O + Dehydroascorbate in the cytosol. L-Ascorbate:hydrogen-peroxide oxidoreductase (EC 1.11.1.11), no gene assigned.

L-ascorbate biosynthesis IV (animals, D-glucuronate pathway)
- H+ + L-Ascorbate → L-xylo-Hexulonolactone in the cytosol. rxn00449 (EC 1.1.3.8), encoded by NZ_CP004372_1_2262071_2260755.
- O2 + L-Gulonolactone → H2O2 + L-xylo-Hexulonolactone in the cytosol. L-gulono-1,4-lactone:oxygen 2-oxidoreductase (EC 1.1.3.8), encoded by NZ_CP004372_1_2262071_2260755.

S-methyl-L-methionine cycle
- L-Methionine + S-Adenosyl-L-methionine ⇌ S-Adenosyl-homocysteine + S-Methyl-L-methionine in the cytosol. S-Adenosyl-L-methionine:L-methionine S-methyltransferase (EC 2.1.1.12), no gene assigned.
- S-Adenosyl-L-methionine + Selenomethionine → S-Adenosyl-homocysteine + Se-Methylselenomethionine in the cytosol. S-Adenosyl-L-methionine:L-methionine S-methyltransferase (EC 2.1.1.12), no gene assigned.

seleno-amino acid detoxification and volatilization II
- L-Methionine + S-Adenosyl-L-methionine ⇌ S-Adenosyl-homocysteine + S-Methyl-L-methionine in the cytosol. S-Adenosyl-L-methionine:L-methionine S-methyltransferase (EC 2.1.1.12), no gene assigned.
- S-Adenosyl-L-methionine + Selenomethionine → S-Adenosyl-homocysteine + Se-Methylselenomethionine in the cytosol. S-Adenosyl-L-methionine:L-methionine S-methyltransferase (EC 2.1.1.12), no gene assigned.

(S)-reticuline biosynthesis I
- 2-Oxoglutarate + L-Tryptophan ⇌ L-Glutamate + Indolepyruvate in the cytosol. L-Tryptophan:2-oxoglutarate aminotransferase (EC 2.6.1.1, 2.6.1.57, 2.6.1.27), encoded by NZ_CP004372_1_1245888_1247066.
- 2-Oxoglutarate + 5-Hydroxy-L-tryptophan ⇌ L-Glutamate + 5-Hydroxyindolepyruvate in the cytosol. 5-Hydroxy-L-tryptophan:2-oxoglutarate aminotransferase (EC 2.6.1.1, 2.6.1.57, 2.6.1.27), encoded by NZ_CP004372_1_1245888_1247066.

L-tyrosine degradation II
- 2-Oxoglutarate + L-Tryptophan ⇌ L-Glutamate + Indolepyruvate in the cytosol. L-Tryptophan:2-oxoglutarate aminotransferase (EC 2.6.1.1, 2.6.1.57, 2.6.1.27), encoded by NZ_CP004372_1_1245888_1247066.
- 2-Oxoglutarate + 5-Hydroxy-L-tryptophan ⇌ L-Glutamate + 5-Hydroxyindolepyruvate in the cytosol. 5-Hydroxy-L-tryptophan:2-oxoglutarate aminotransferase (EC 2.6.1.1, 2.6.1.57, 2.6.1.27), encoded by NZ_CP004372_1_1245888_1247066.

indole-3-acetate biosynthesis II
- 2-Oxoglutarate + L-Tryptophan ⇌ L-Glutamate + Indolepyruvate in the cytosol. L-Tryptophan:2-oxoglutarate aminotransferase (EC 2.6.1.1, 2.6.1.57, 2.6.1.27), encoded by NZ_CP004372_1_1245888_1247066.
- 2-Oxoglutarate + 5-Hydroxy-L-tryptophan ⇌ L-Glutamate + 5-Hydroxyindolepyruvate in the cytosol. 5-Hydroxy-L-tryptophan:2-oxoglutarate aminotransferase (EC 2.6.1.1, 2.6.1.57, 2.6.1.27), encoded by NZ_CP004372_1_1245888_1247066.

4-hydroxyphenylpyruvate biosynthesis
- 2-Oxoglutarate + L-Tryptophan ⇌ L-Glutamate + Indolepyruvate in the cytosol. L-Tryptophan:2-oxoglutarate aminotransferase (EC 2.6.1.1, 2.6.1.57, 2.6.1.27), encoded by NZ_CP004372_1_1245888_1247066.
- 2-Oxoglutarate + 5-Hydroxy-L-tryptophan ⇌ L-Glutamate + 5-Hydroxyindolepyruvate in the cytosol. 5-Hydroxy-L-tryptophan:2-oxoglutarate aminotransferase (EC 2.6.1.1, 2.6.1.57, 2.6.1.27), encoded by NZ_CP004372_1_1245888_1247066.

L-tyrosine degradation IV (to 4-methylphenol)
- 2-Oxoglutarate + L-Tryptophan ⇌ L-Glutamate + Indolepyruvate in the cytosol. L-Tryptophan:2-oxoglutarate aminotransferase (EC 2.6.1.1, 2.6.1.57, 2.6.1.27), encoded by NZ_CP004372_1_1245888_1247066.
- 2-Oxoglutarate + 5-Hydroxy-L-tryptophan ⇌ L-Glutamate + 5-Hydroxyindolepyruvate in the cytosol. 5-Hydroxy-L-tryptophan:2-oxoglutarate aminotransferase (EC 2.6.1.1, 2.6.1.57, 2.6.1.27), encoded by NZ_CP004372_1_1245888_1247066.

atromentin biosynthesis
- 2-Oxoglutarate + L-Tryptophan ⇌ L-Glutamate + Indolepyruvate in the cytosol. L-Tryptophan:2-oxoglutarate aminotransferase (EC 2.6.1.1, 2.6.1.57, 2.6.1.27), encoded by NZ_CP004372_1_1245888_1247066.
- 2-Oxoglutarate + 5-Hydroxy-L-tryptophan ⇌ L-Glutamate + 5-Hydroxyindolepyruvate in the cytosol. 5-Hydroxy-L-tryptophan:2-oxoglutarate aminotransferase (EC 2.6.1.1, 2.6.1.57, 2.6.1.27), encoded by NZ_CP004372_1_1245888_1247066.

pyruvate fermentation to lactate
- NAD + L-Lactate ⇌ H+ + Pyruvate + NADH in the cytosol. (S)-Lactate:NAD+ oxidoreductase (EC 1.1.1.27), encoded by NZ_CP004372_1_193946_193083.
- NAD + 3-Mercaptolactate ⇌ H+ + NADH + Mercaptopyruvate in the cytosol. 3-Mercaptolactate:NAD+ oxidoreductase (EC 1.1.1.27), encoded by NZ_CP004372_1_193946_193083.

vancomycin resistance I
- NAD + D-Lactate ⇌ H+ + Pyruvate + NADH in the cytosol. (R)-Lactate:NAD+ oxidoreductase (EC 1.1.1.28), no gene assigned.
- H2O + Ala-Ala → 2 D-Alanine in the cytosol. D-Ala-D-Ala dipeptidase (EC 3.4.13.22), no gene assigned.

PWY-8274
- NAD + D-Lactate ⇌ H+ + Pyruvate + NADH in the cytosol. (R)-Lactate:NAD+ oxidoreductase (EC 1.1.1.28), no gene assigned.

4-aminobutanoate degradation IV
- H2O + NAD + 4-Oxobutanoate → 2 H+ + NADH + Succinate in the cytosol. Succinate-semialdehyde:NAD+ oxidoreductase (EC 1.2.1.24), encoded by NZ_CP004372_1_1262271_1260901 or NZ_CP004372_1_2198498_2197077 or NZ_CP004372_1_3537397_3536012 or NZ_CP004372_1_561563_560139 or NZ_CP004372_1_776110_774680.

4-aminobutanoate degradation I
- H2O + NAD + 4-Oxobutanoate → 2 H+ + NADH + Succinate in the cytosol. Succinate-semialdehyde:NAD+ oxidoreductase (EC 1.2.1.24), encoded by NZ_CP004372_1_1262271_1260901 or NZ_CP004372_1_2198498_2197077 or NZ_CP004372_1_3537397_3536012 or NZ_CP004372_1_561563_560139 or NZ_CP004372_1_776110_774680.

N-methylpyrrolidone degradation
- H2O + NAD + 4-Oxobutanoate → 2 H+ + NADH + Succinate in the cytosol. Succinate-semialdehyde:NAD+ oxidoreductase (EC 1.2.1.24), encoded by NZ_CP004372_1_1262271_1260901 or NZ_CP004372_1_2198498_2197077 or NZ_CP004372_1_3537397_3536012 or NZ_CP004372_1_561563_560139 or NZ_CP004372_1_776110_774680.

4-hydroxyphenylacetate degradation
- H2O + NADP + 4-Oxobutanoate → 2 H+ + NADPH + Succinate in the cytosol. Succinate-semialdehyde:NADP+ oxidoreductase (EC 1.2.1.79), encoded by NZ_CP004372_1_1262262_1260847 or NZ_CP004372_1_1632638_1631514 or NZ_CP004372_1_2198498_2197077 or NZ_CP004372_1_3537397_3536009 or NZ_CP004372_1_561563_560139 or NZ_CP004372_1_776110_774680.
- H2O + NAD + 5-Carboxymethyl-2-hydroxymuconic semialdehyde ⇌ 2 H+ + NADH + 5-Carboxymethyl-2-hydroxymuconate in the cytosol. 5-carboxymethyl-2-hydroxymuconic-semialdehyde:NAD+ oxidoreductase (EC 1.2.1.60), encoded by NZ_CP004372_1_1262292_1260877 or NZ_CP004372_1_2198513_2197098 or NZ_CP004372_1_3537424_3536006 or NZ_CP004372_1_561563_560139 or NZ_CP004372_1_776110_774680.

nicotine degradation I (pyridine pathway)
- H2O + NADP + 4-Oxobutanoate → 2 H+ + NADPH + Succinate in the cytosol. Succinate-semialdehyde:NADP+ oxidoreductase (EC 1.2.1.79), encoded by NZ_CP004372_1_1262262_1260847 or NZ_CP004372_1_1632638_1631514 or NZ_CP004372_1_2198498_2197077 or NZ_CP004372_1_3537397_3536009 or NZ_CP004372_1_561563_560139 or NZ_CP004372_1_776110_774680.

4-aminobutanoate degradation II
- H2O + NADP + 4-Oxobutanoate → 2 H+ + NADPH + Succinate in the cytosol. Succinate-semialdehyde:NADP+ oxidoreductase (EC 1.2.1.79), encoded by NZ_CP004372_1_1262262_1260847 or NZ_CP004372_1_1632638_1631514 or NZ_CP004372_1_2198498_2197077 or NZ_CP004372_1_3537397_3536009 or NZ_CP004372_1_561563_560139 or NZ_CP004372_1_776110_774680.

nicotine degradation II (pyrrolidine pathway)
- H2O + NADP + 4-Oxobutanoate → 2 H+ + NADPH + Succinate in the cytosol. Succinate-semialdehyde:NADP+ oxidoreductase (EC 1.2.1.79), encoded by NZ_CP004372_1_1262262_1260847 or NZ_CP004372_1_1632638_1631514 or NZ_CP004372_1_2198498_2197077 or NZ_CP004372_1_3537397_3536009 or NZ_CP004372_1_561563_560139 or NZ_CP004372_1_776110_774680.

jadomycin biosynthesis
- ATP + H2CO3 + Acetyl-CoA → Phosphate + H+ + ADP + Malonyl-CoA in the cytosol. Acetyl-CoA:carbon-dioxide ligase (ADP-forming) (EC 6.4.1.2), encoded by NZ_CP004372_1_1128571_1127696 and (NZ_CP004372_1_1439411_1440364 or NZ_CP004372_1_184036_182570 or NZ_CP004372_1_273544_272018).

glycine biosynthesis IV
- L-Threonine → Acetaldehyde + Glycine in the cytosol. L-threonine acetaldehyde-lyase (glycine-forming) (EC 4.1.2.48, 4.1.2.5), no gene assigned.
- L-Allothreonine ⇌ Acetaldehyde + Glycine in the cytosol. L-Allothreonine acetaldehyde-lyase (EC 4.1.2.48, 4.1.2.5), no gene assigned.

D-mannose degradation I
- D-mannose-6-phosphate ⇌ D-fructose-6-phosphate in the cytosol. D-mannose-6-phosphate aldose-ketose-isomerase (EC 5.3.1.8), encoded by NZ_CP004372_1_1352396_1353532.
- D-mannose-6-phosphate ⇌ 6-O-phosphonato-beta-D-fructofuranose in the cytosol. D-mannose-6-phosphate aldose-ketose-isomerase (EC 5.3.1.8), encoded by NZ_CP004372_1_1352396_1353532.

mannitol degradation II
- D-mannose-6-phosphate ⇌ D-fructose-6-phosphate in the cytosol. D-mannose-6-phosphate aldose-ketose-isomerase (EC 5.3.1.8), encoded by NZ_CP004372_1_1352396_1353532.
- D-mannose-6-phosphate ⇌ 6-O-phosphonato-beta-D-fructofuranose in the cytosol. D-mannose-6-phosphate aldose-ketose-isomerase (EC 5.3.1.8), encoded by NZ_CP004372_1_1352396_1353532.

mannitol biosynthesis
- D-mannose-6-phosphate ⇌ D-fructose-6-phosphate in the cytosol. D-mannose-6-phosphate aldose-ketose-isomerase (EC 5.3.1.8), encoded by NZ_CP004372_1_1352396_1353532.
- D-mannose-6-phosphate ⇌ 6-O-phosphonato-beta-D-fructofuranose in the cytosol. D-mannose-6-phosphate aldose-ketose-isomerase (EC 5.3.1.8), encoded by NZ_CP004372_1_1352396_1353532.

PWY3O-1743
- D-mannose-6-phosphate ⇌ D-fructose-6-phosphate in the cytosol. D-mannose-6-phosphate aldose-ketose-isomerase (EC 5.3.1.8), encoded by NZ_CP004372_1_1352396_1353532.
- D-mannose-6-phosphate ⇌ 6-O-phosphonato-beta-D-fructofuranose in the cytosol. D-mannose-6-phosphate aldose-ketose-isomerase (EC 5.3.1.8), encoded by NZ_CP004372_1_1352396_1353532.

urea degradation I
- ATP + Urea + H2CO3 → Phosphate + H+ + ADP + Allophanate in the cytosol. Urea:carbon-dioxide ligase (ADP-forming) (EC 6.3.4.6, 3.5.1.45), encoded by NZ_CP004372_1_181978_180032.
- H2O + CO2 + ATP + Urea → Phosphate + 2 H+ + ADP + Allophanate in the cytosol. Urea carboxylase (EC 6.3.4.6, 3.5.1.45), encoded by NZ_CP004372_1_181978_180032.

L-cysteine degradation II
- H2O + L-Cysteine → H+ + Pyruvate + NH3 + H2S in the cytosol. L-Cysteine hydrogen-sulfide-lyase (deaminating; pyruvate-forming) (EC 4.4.1.1, 4.2.1.15), encoded by NZ_CP004372_1_2791937_2793049 or NZ_CP004372_1_3194951_3193794.

nitrate reduction II (assimilatory)
- H+ + NADH + Nitrate → H2O + NAD + Nitrite in the cytosol. nitrite:NAD+ oxidoreductase (EC 1.7.1.1, 1.6.6.1), encoded by NZ_CP004372_1_2171960_2173090 and NZ_CP004372_1_3096966_3094876 and NZ_CP004372_1_726489_725749.
- 8 H+ + Nitrite + 6 Reducedferredoxin → 2 H2O + NH3 + 6 Oxidizedferredoxin in the cytosol. Ammonia:ferredoxin oxidoreductase (EC 1.7.7.1), no gene assigned.

nitrate reduction V (assimilatory)
- H+ + NADPH + Nitrate → H2O + NADP + Nitrite in the cytosol. nitrite:NADP+ oxidoreductase (EC 1.7.1.3, 1.6.6.3), encoded by NZ_CP004372_1_2171960_2173090.

2-nitrobenzoate degradation II
- 3 H+ + O2 + NADH + Anthranilate → CO2 + NH3 + NAD + Catechol in the cytosol. Anthranilate,NADH:oxygen oxidoreductase (1,2-hydroxylating, deaminating, decarboxylating) (EC 1.14.12.1), no gene assigned.
- 3 H+ + O2 + NADPH + Anthranilate → CO2 + NH3 + NADP + Catechol in the cytosol. Anthranilate,NADPH:oxygen oxidoreductase (1,2-hydroxylating, deaminating, decarboxylating) (EC 1.14.12.1), no gene assigned.

anthranilate degradation I (aerobic)
- 3 H+ + O2 + NADH + Anthranilate → CO2 + NH3 + NAD + Catechol in the cytosol. Anthranilate,NADH:oxygen oxidoreductase (1,2-hydroxylating, deaminating, decarboxylating) (EC 1.14.12.1), no gene assigned.
- 3 H+ + O2 + NADPH + Anthranilate → CO2 + NH3 + NADP + Catechol in the cytosol. Anthranilate,NADPH:oxygen oxidoreductase (1,2-hydroxylating, deaminating, decarboxylating) (EC 1.14.12.1), no gene assigned.

3-oxoadipate degradation
- CoA + 3-Oxoadipyl-CoA → Acetyl-CoA + Succinyl-CoA in the cytosol. Succinyl-CoA:acetyl-CoA C-acyltransferase (EC 2.3.1.174), encoded by NZ_CP004372_1_2277660_2278862.
- Succinyl-CoA + 3-Oxoadipate ⇌ Succinate + 3-Oxoadipyl-CoA in the cytosol. Succinyl-CoA:3-oxoadipate CoA-transferase (EC 2.8.3.6), encoded by NZ_CP004372_1_1825863_1825252.

4-methylcatechol degradation (ortho cleavage)
- CoA + 3-Oxoadipyl-CoA → Acetyl-CoA + Succinyl-CoA in the cytosol. Succinyl-CoA:acetyl-CoA C-acyltransferase (EC 2.3.1.174), encoded by NZ_CP004372_1_2277660_2278862.
- Succinyl-CoA + 3-Oxoadipate ⇌ Succinate + 3-Oxoadipyl-CoA in the cytosol. Succinyl-CoA:3-oxoadipate CoA-transferase (EC 2.8.3.6), encoded by NZ_CP004372_1_1825863_1825252.

CDP-diacylglycerol biosynthesis II
- H+ + NADH + Glycerone-phosphate → NAD + Glycerol-3-phosphate in the cytosol. sn-Glycerol-3-phosphate:NAD+ 2-oxidoreductase (EC 1.1.1.94), encoded by NZ_CP004372_1_1693196_1692189.
- H+ + NADPH + Glycerone-phosphate → NADP + Glycerol-3-phosphate in the cytosol. sn-Glycerol-3-phosphate:NADP+ 2-oxidoreductase (EC 1.1.1.94), encoded by NZ_CP004372_1_1693196_1692189.

CDP-diacylglycerol biosynthesis I
- H+ + NADH + Glycerone-phosphate → NAD + Glycerol-3-phosphate in the cytosol. sn-Glycerol-3-phosphate:NAD+ 2-oxidoreductase (EC 1.1.1.94), encoded by NZ_CP004372_1_1693196_1692189.
- H+ + NADPH + Glycerone-phosphate → NADP + Glycerol-3-phosphate in the cytosol. sn-Glycerol-3-phosphate:NADP+ 2-oxidoreductase (EC 1.1.1.94), encoded by NZ_CP004372_1_1693196_1692189.

CDP-diacylglycerol biosynthesis III
- H+ + NADH + Glycerone-phosphate → NAD + Glycerol-3-phosphate in the cytosol. sn-Glycerol-3-phosphate:NAD+ 2-oxidoreductase (EC 1.1.1.94), encoded by NZ_CP004372_1_1693196_1692189.
- H+ + NADPH + Glycerone-phosphate → NADP + Glycerol-3-phosphate in the cytosol. sn-Glycerol-3-phosphate:NADP+ 2-oxidoreductase (EC 1.1.1.94), encoded by NZ_CP004372_1_1693196_1692189.

phosphatidate biosynthesis (yeast)
- H+ + NADH + Glycerone-phosphate → NAD + Glycerol-3-phosphate in the cytosol. sn-Glycerol-3-phosphate:NAD+ 2-oxidoreductase (EC 1.1.1.94), encoded by NZ_CP004372_1_1693196_1692189.

thiosulfate oxidation I (to tetrathionate)
- 3 H+ + 3 NADPH + Sulfite → 3 H2O + 3 NADP + H2S in the cytosol. hydrogen-sulfide:NADP+ oxidoreductase (EC 1.8.1.2), no gene assigned.

alginate biosynthesis I (algal)
- H2O + 2 NAD + GDP-mannose ⇌ 3 H+ + 2 NADH + GDP-D-mannuronate in the cytosol. GDP-D-mannose:NAD+ 6-oxidoreductase (EC 1.1.1.132), encoded by NZ_CP004372_1_1145505_1144192 or NZ_CP004372_1_1335380_1336681.

alginate biosynthesis II (bacterial)
- H2O + 2 NAD + GDP-mannose ⇌ 3 H+ + 2 NADH + GDP-D-mannuronate in the cytosol. GDP-D-mannose:NAD+ 6-oxidoreductase (EC 1.1.1.132), encoded by NZ_CP004372_1_1145505_1144192 or NZ_CP004372_1_1335380_1336681.

GDP-N-formyl-alpha-D-perosamine biosynthesis
- GDP-mannose → H2O + GDP-4-dehydro-D-rhamnose in the cytosol. GDP-mannose 4,6-hydro-lyase (GDP-4-dehydro-6-deoxy-D-mannose-forming) (EC 4.2.1.47), encoded by NZ_CP004372_1_1350252_1351241.

GDP-6-deoxy-D-talose biosynthesis
- GDP-mannose → H2O + GDP-4-dehydro-D-rhamnose in the cytosol. GDP-mannose 4,6-hydro-lyase (GDP-4-dehydro-6-deoxy-D-mannose-forming) (EC 4.2.1.47), encoded by NZ_CP004372_1_1350252_1351241.

GDP-D-perosamine biosynthesis
- GDP-mannose → H2O + GDP-4-dehydro-D-rhamnose in the cytosol. GDP-mannose 4,6-hydro-lyase (GDP-4-dehydro-6-deoxy-D-mannose-forming) (EC 4.2.1.47), encoded by NZ_CP004372_1_1350252_1351241.

GDP-L-colitose biosynthesis
- GDP-mannose → H2O + GDP-4-dehydro-D-rhamnose in the cytosol. GDP-mannose 4,6-hydro-lyase (GDP-4-dehydro-6-deoxy-D-mannose-forming) (EC 4.2.1.47), encoded by NZ_CP004372_1_1350252_1351241.

GDP-mycosamine biosynthesis
- GDP-mannose → H2O + GDP-4-dehydro-D-rhamnose in the cytosol. GDP-mannose 4,6-hydro-lyase (GDP-4-dehydro-6-deoxy-D-mannose-forming) (EC 4.2.1.47), encoded by NZ_CP004372_1_1350252_1351241.

PWY-8225
- GDP-mannose → H2O + GDP-4-dehydro-D-rhamnose in the cytosol. GDP-mannose 4,6-hydro-lyase (GDP-4-dehydro-6-deoxy-D-mannose-forming) (EC 4.2.1.47), encoded by NZ_CP004372_1_1350252_1351241.

L-ascorbate biosynthesis II (L-gulose pathway)
- GDP-mannose ⇌ GDP-L-galactose in the cytosol. GDPmannose 3,5-epimerase (EC 5.1.3.18), no gene assigned.
- GDP-mannose ⇌ GDP-L-gulose in the cytosol. rxn07487 (EC 5.1.3.18), no gene assigned.

GDP-L-galactose biosynthesis
- GDP-mannose ⇌ GDP-L-galactose in the cytosol. GDPmannose 3,5-epimerase (EC 5.1.3.18), no gene assigned.
- GDP-mannose ⇌ GDP-L-gulose in the cytosol. rxn07487 (EC 5.1.3.18), no gene assigned.

homoglutathione biosynthesis
- ATP + L-Glutamate + L-Cysteine → Phosphate + H+ + ADP + gamma-Glutamylcysteine in the cytosol. L-Glutamate:L-cysteine gamma-ligase (ADP-forming) (EC 6.3.2.2), encoded by NZ_CP004372_1_2982747_2983859.

ergothioneine biosynthesis I (bacteria)
- ATP + L-Glutamate + L-Cysteine → Phosphate + H+ + ADP + gamma-Glutamylcysteine in the cytosol. L-Glutamate:L-cysteine gamma-ligase (ADP-forming) (EC 6.3.2.2), encoded by NZ_CP004372_1_2982747_2983859.

L-cysteine biosynthesis VIII (Thermococcus kodakarensis)
- O-Acetyl-L-serine + H2S → Acetate + L-Cysteine in the cytosol. O3-acetyl-L-serine:hydrogen-sulfide 2-amino-2-carboxyethyltransferase (EC 2.5.1.47), no gene assigned.

PWY3
- H2O + Cys-Gly → Glycine + L-Cysteine in the cytosol. L-cysteinylglycine dipeptidase (EC 3.4.11.1, 3.4.1.1), encoded by NZ_CP004372_1_1206838_1205606 or NZ_CP004372_1_3070482_3069403.
- H2O + R-S-Cysteinylglycine ⇌ H+ + Glycine + R-S-Alanine in the cytosol. rxn12003 (EC 3.4.11.1, 3.4.1.1), encoded by NZ_CP004372_1_1206835_1205600 or NZ_CP004372_1_3070482_3069403.

PWY-8120
- 2-Oxoglutarate + beta-Alanine ⇌ L-Glutamate + 3-Oxopropanoate in the cytosol. beta-alanine:2-oxoglutarate aminotransferase (EC 2.6.1.120), encoded by NZ_CP004372_1_1271743_1270451 or NZ_CP004372_1_199032_200390 or NZ_CP004372_1_3240665_3239406 or NZ_CP004372_1_404969_406249.

glycine biosynthesis I
- H2O + Glycine + 5-10-Methylenetetrahydrofolate ⇌ L-Serine + Tetrahydrofolate in the cytosol. 5,10-Methylenetetrahydrofolate:glycine hydroxymethyltransferase (EC 2.1.2.1), encoded by NZ_CP004372_1_3521894_3523150.
- L-Serine + H4MPT → H2O + Glycine + 5,10-Methylenetetrahydromethanopterin in the cytosol. 5,10-methylenetetrahydromethanopterin:glycine hydroxymethyltransferase (EC 2.1.2.1), encoded by NZ_CP004372_1_3521894_3523150. Closed in the default model.

pyrimidine nucleobases salvage I
- PRPP + Uracil → PPi + H+ + UMP in the cytosol. UMP:diphosphate phospho-alpha-D-ribosyltransferase (EC 2.4.2.9), encoded by NZ_CP004372_1_3510825_3510202.

anthranilate degradation III (anaerobic)
- ATP + CoA + Anthranilate → PPi + AMP + Anthranilyl-CoA in the cytosol. Anthranilate:CoA ligase (AMP-forming) (EC 6.2.1.32), no gene assigned.
- ATP + CoA + N-Methylanthranilate → PPi + AMP + N-Methylanthraniloyl-CoA in the cytosol. N-Methylanthranilate:CoA ligase (AMP-forming) (EC 6.2.1.32), no gene assigned.

2-heptyl-3-hydroxy-4(1H)-quinolone biosynthesis
- ATP + CoA + Anthranilate → PPi + AMP + Anthranilyl-CoA in the cytosol. Anthranilate:CoA ligase (AMP-forming) (EC 6.2.1.32), no gene assigned.
- ATP + CoA + N-Methylanthranilate → PPi + AMP + N-Methylanthraniloyl-CoA in the cytosol. N-Methylanthranilate:CoA ligase (AMP-forming) (EC 6.2.1.32), no gene assigned.

aurachin RE biosynthesis
- ATP + CoA + Anthranilate → PPi + AMP + Anthranilyl-CoA in the cytosol. Anthranilate:CoA ligase (AMP-forming) (EC 6.2.1.32), no gene assigned.
- ATP + CoA + N-Methylanthranilate → PPi + AMP + N-Methylanthraniloyl-CoA in the cytosol. N-Methylanthranilate:CoA ligase (AMP-forming) (EC 6.2.1.32), no gene assigned.

aurachin A, B, C and D biosynthesis
- ATP + CoA + Anthranilate → PPi + AMP + Anthranilyl-CoA in the cytosol. Anthranilate:CoA ligase (AMP-forming) (EC 6.2.1.32), no gene assigned.
- ATP + CoA + N-Methylanthranilate → PPi + AMP + N-Methylanthraniloyl-CoA in the cytosol. N-Methylanthranilate:CoA ligase (AMP-forming) (EC 6.2.1.32), no gene assigned.

acridone alkaloid biosynthesis
- NH3 + Chorismate → H2O + H+ + Pyruvate + Anthranilate in the cytosol. chorismate pyruvate-lyase (amino-accepting; anthranilate-forming) (EC 4.1.3.27), encoded by NZ_CP004372_1_3006105_3007493.
- L-Glutamine + Chorismate → H+ + Pyruvate + L-Glutamate + Anthranilate in the cytosol. Chorismate pyruvate-lyase (amino-accepting) (EC 4.1.3.27), encoded by NZ_CP004372_1_3006105_3007493.

glycerol degradation II
- ATP + Glycerone → H+ + ADP + Glycerone-phosphate in the cytosol. ATP:glycerone phosphotransferase (EC 2.7.1.29), no gene assigned.

prenylated FMNH2 biosynthesis
- Choline + ATP → H+ + ADP + Phosphocholine in the cytosol. ATP:choline phosphotransferase (EC 2.7.1.32), encoded by NZ_CP004372_1_3480309_3481472.

phosphatidylcholine biosynthesis I
- Choline + ATP → H+ + ADP + Phosphocholine in the cytosol. ATP:choline phosphotransferase (EC 2.7.1.32), encoded by NZ_CP004372_1_3480309_3481472.

plasmalogen biosynthesis I (aerobic)
- Choline + ATP → H+ + ADP + Phosphocholine in the cytosol. ATP:choline phosphotransferase (EC 2.7.1.32), encoded by NZ_CP004372_1_3480309_3481472.

type IV lipoteichoic acid biosynthesis (S. pneumoniae)
- Choline + ATP → H+ + ADP + Phosphocholine in the cytosol. ATP:choline phosphotransferase (EC 2.7.1.32), encoded by NZ_CP004372_1_3480309_3481472.

cell-surface glycoconjugate-linked phosphocholine biosynthesis
- Choline + ATP → H+ + ADP + Phosphocholine in the cytosol. ATP:choline phosphotransferase (EC 2.7.1.32), encoded by NZ_CP004372_1_3480309_3481472.

phosphatidylcholine resynthesis via glycerophosphocholine
- H2O + Glycerophosphocholine → H+ + Choline + Glycerol-3-phosphate in the cytosol. sn-Glycero-3-phosphocholine glycerophosphohydrolase (EC 3.1.4.2), encoded by NZ_CP004372_1_293196_295013.
- H2O + Glycerophosphoethanolamine → H+ + Aminoethanol + Glycerol-3-phosphate in the cytosol. sn-Glycero-3-phosphoethanolamine glycerophosphohydrolase (EC 3.1.4.2), encoded by NZ_CP004372_1_293196_295013.